One subsystem of AGORA 1.03 Bifidobacterium catenulatum DSM 16992, a genome-scale metabolic model of Bifidobacterium catenulatum DSM 16992: 4 reactions and 3 genes.

- Acetyl-CoA + L-glutamate(1-) -> N-acetyl-L-glutamate(2-) + CoA + H+ in the cytosol. N-acetylglutamate synthase (EC 2.3.1.1), encoded by 566552.4.peg.553.
- 2-acetamido-5-oxopentanoate + NADP+ + phosphate <-> N-acetyl-L-gamma-glutamyl phosphate(3-) + H+ + NADPH in the cytosol. N-acetyl-g-glutamyl-phosphate reductase (EC 1.2.1.38), encoded by 566552.4.peg.552.
- L-Glutamate 5-semialdehyde -> 1-Pyrroline-5-carboxylate + H2O + H+ in the cytosol. L-Glutamate 5-Semialdehyde Dehydratase (Spontaneous), no gene assigned.
- Carbamoyl phosphate + Ornithine <-> L-citrulline + H+ + phosphate in the cytosol. ornithine carbamoyltransferase (EC 2.1.3.3), encoded by 566552.4.peg.556.

Subsystem: Urea cycle